Generated by homology with MetaCyc database (JunGeng/Microbiota-D3): L-proline biosynthesis III
Organism: Pyramidobacter piscolens W5455
3 reactions and 3 genes.

- ATP + L-glutamate => ADP + gamma-L-glutamyl 5-phosphate in the system. glutamate 5-kinase;gamma-glutamyl kinase (EC 2.7.2.11), encoded by WP_009163536.1. Rhea 14878; KEGG R00239.
- gamma-L-glutamyl 5-phosphate + NADPH + H+ => L-glutamate-5-semialdehyde + NADP+ + phosphate in the system. glutamate-5-semialdehyde dehydrogenase;gamma-glutamyl phosphate reductase (EC 1.2.1.41), encoded by WP_040549923.1. Rhea 19543; KEGG R03313.
- (S)-1-pyrroline-5-carboxylate + NADH-P-OR-NOP + 2 H+ => NAD(P)+ + L-proline in the system. pyrroline-5-carboxylate reductase;PCA reductase (EC 1.5.1.2), encoded by MWL86_RS09325. Rhea 14107; KEGG R01248, R01251.

Genes: WP_040549923.1, WP_009163536.1, MWL86_RS09325